bin20_SPAdes_re-assembly_contigs.fa_assembly.RAST.mdl (vicru93/Community-scale-metabolic-modelling-in-AD): Alanine, aspartate and glutamate metabolism
Organism: an organism or community that the file does not name
9 reactions and 6 genes.
The model file names no subsystems; reactions are grouped by the subsystem or pathway that their identifiers have in BiGG, VMH, KEGG or MetaCyc, so a group may be only a fragment of its pathway.

1. L-Aspartate:ammonia ligase (AMP-forming) (rxn00340_c0), EC 6.3.5.4, 6.3.1.1
   ATP + NH3 + L-Aspartate => PPi + AMP + 2 H+ + L-Asparagine  (cytosol)

2. L-Alanine:glyoxylate aminotransferase (rxn00272_c0), EC 2.6.1.44
   L-Alanine + Glyoxalate => Pyruvate + Glycine  (cytosol)

3. L-glutamine:D-fructose-6-phosphate isomerase (deaminating) (rxn00555_c0), EC 2.6.1.16
   L-Glutamine + D-fructose-6-phosphate <=> L-Glutamate + D-Glucosamine phosphate  (cytosol)
   Genes: bin20_SPAdes_re-assembly_contigs.fa_assembly.RAST.CDS.326 and bin20_SPAdes_re-assembly_contigs.fa_assembly.RAST.CDS.850_mRNA and bin20_SPAdes_re-assembly_contigs.fa_assembly.RAST.CDS.850 and bin20_SPAdes_re-assembly_contigs.fa_assembly.RAST.CDS.326_mRNA

4. L-Glutamate:NADP+ oxidoreductase (deaminating) (rxn00184_c0), EC 1.4.1.4, 1.4.1.3
   H2O + NADP + L-Glutamate <=> NADPH + NH3 + 2-Oxoglutarate + H+  (cytosol)
   Genes: bin20_SPAdes_re-assembly_contigs.fa_assembly.RAST.CDS.477 and bin20_SPAdes_re-assembly_contigs.fa_assembly.RAST.CDS.477_mRNA

5. L-Glutamate:NADP+ oxidoreductase (transaminating) (rxn00085_c0), EC 1.4.1.13
   NADP + 2 L-Glutamate <=> NADPH + 2-Oxoglutarate + L-Glutamine + H+  (cytosol)
   Genes: bin20_SPAdes_re-assembly_contigs.fa_assembly.RAST.CDS.477 and bin20_SPAdes_re-assembly_contigs.fa_assembly.RAST.CDS.477_mRNA

6. L-Glutamate:NAD+ oxidoreductase (deaminating) (rxn00182_c0), EC 1.4.1.4, 1.4.1.2, 1.4.1.3
   NADH + NH3 + 2-Oxoglutarate + H+ => H2O + NAD + L-Glutamate  (cytosol)

7. (S)-1-pyrroline-5-carboxylate:NAD+ oxidoreductase (rxn00503_c0), EC 1.5.1.12
   NADH + L-Glutamate + H+ => 2 H2O + NAD + 1-Pyrroline-5-carboxylate  (cytosol)

8. L-glutamate 1-carboxy-lyase (4-aminobutanoate-forming) (rxn00194_c0), EC 4.1.1.15
   L-Glutamate + H+ => CO2 + GABA  (cytosol)

9. 4-Aminobutanoate:2-oxoglutarate aminotransferase (rxn01204_c0), EC 2.6.1.19
   GABA + 2-Oxoglutarate => 4-Oxobutanoate + L-Glutamate  (cytosol)

Genes: bin20_SPAdes_re-assembly_contigs.fa_assembly.RAST.CDS.326, bin20_SPAdes_re-assembly_contigs.fa_assembly.RAST.CDS.850_mRNA, bin20_SPAdes_re-assembly_contigs.fa_assembly.RAST.CDS.850, bin20_SPAdes_re-assembly_contigs.fa_assembly.RAST.CDS.326_mRNA, bin20_SPAdes_re-assembly_contigs.fa_assembly.RAST.CDS.477, bin20_SPAdes_re-assembly_contigs.fa_assembly.RAST.CDS.477_mRNA